BiGGr 562_63894: Valine, leucine, and isoleucine metabolism
Organism: Escherichia coli (genome 562.63894)
16 reactions and 12 genes.
The model file names no subsystems; reactions are grouped by the subsystem or pathway that their identifiers have in BiGG, VMH, KEGG or MetaCyc, so a group may be only a fragment of its pathway.

1. 3-isopropylmalate dehydrogenase (IPMD), EC 1.1.1.85
   (2R,3S)-3-isopropylmalate(2-) + NAD(1-) => (2S)-2-isopropyl-3-oxosuccinate(2-) + hydron + NADH(2-)  (cytosol)
   Genes: PGOJNJHH_00090 or PGOJNJHH_01890

2. 2-Oxo-4-methyl-3-carboxypentanoate decarboxylation (OMCDC), EC 1.1.1.85
   (2S)-2-isopropyl-3-oxosuccinate(2-) + hydron => 4-methyl-2-oxopentanoate + CO2  (cytosol)
   Genes: none (spontaneous)

3. leucine transaminase (irreversible) (LEUTAi), EC 2.6.1.42, 2.6.1.6, 2.6.1.67
   4-methyl-2-oxopentanoate + L-glutamate(1-) => 2-oxoglutarate(2-) + L-leucine zwitterion  (cytosol)
   Genes: PGOJNJHH_04094 or PGOJNJHH_04399

4. isoleucine transaminase (ILETA), EC 2.6.1.42
   2-oxoglutarate(2-) + L-isoleucine zwitterion <=> (S)-3-methyl-2-oxovalerate + L-glutamate(1-)  (cytosol)
   Genes: PGOJNJHH_04094

5. valine transaminase (VALTA), EC 2.6.1.42, 2.6.1.6
   2-oxoglutarate(2-) + L-valine zwitterion <=> 3-methyl-2-oxobutanoate + L-glutamate(1-)  (cytosol)
   Genes: PGOJNJHH_04094

6. 2-isopropylmalate synthase (IPPS), EC 2.3.3.13
   3-methyl-2-oxobutanoate + acetyl-CoA(4-) + H2O => (2S)-2-isopropylmalate(2-) + coenzyme A(4-) + hydron  (cytosol)
   Genes: PGOJNJHH_00091

7. 2-isopropylmalate hydratase (IPPMIb), EC 4.2.1.33
   2-isopropylmaleate(2-) + H2O <=> (2S)-2-isopropylmalate(2-)  (cytosol)
   Genes: GAP

8. 2-aceto-2-hydroxybutanoate synthase (ACHBS), EC 2.2.1.6
   2-oxobutanoate + hydron + pyruvate => (S)-2-acetyl-2-hydroxybutanoate + CO2  (cytosol)
   Genes: PGOJNJHH_00094 and PGOJNJHH_00095

9. ketol-acid reductoisomerase (2-Acetolactate) (KARA2), EC 1.1.1.86
   (S)-2-acetyl-2-hydroxybutanoate + hydron + NADPH(4-) <=> (2R,3R)-2,3-dihydroxy-3-methylpentanoate + NADP(3-)  (cytosol)
   Genes: PGOJNJHH_04098

10. Dihydroxy-acid dehydratase (2,3-dihydroxy-3-methylpentanoate) (DHAD2), EC 4.2.1.9
   (2R,3R)-2,3-dihydroxy-3-methylpentanoate => (S)-3-methyl-2-oxovalerate + H2O  (cytosol)
   Genes: GAP

11. ketol-acid reductoisomerase (2,3-dihydroxy-3-methylbutanoate) (KARA1), EC 1.1.1.383, 1.1.1.86
   (R)-2,3-dihydroxy-3-methylbutanoate + NADP(3-) <=> (2S)-2-hydroxy-2-methyl-3-oxobutanoate + hydron + NADPH(4-)  (cytosol)
   Genes: PGOJNJHH_04098

12. acetolactate synthase (ACLS), EC 2.2.1.6
   hydron + 2 pyruvate => (2S)-2-hydroxy-2-methyl-3-oxobutanoate + CO2  (cytosol)
   Genes: PGOJNJHH_00094 and PGOJNJHH_00095

13. Valine-pyruvate aminotransferase (VPAMTr), EC 2.6.1.66
   3-methyl-2-oxobutanoate + L-alanine <=> pyruvate + L-valine zwitterion  (cytosol)
   Genes: PGOJNJHH_03922

14. L-threonine deaminase (THRD_L), EC 4.3.1.19
   L-threonine zwitterion => 2-oxobutanoate + ammonium  (cytosol)
   Genes: PGOJNJHH_04096 or PGOJNJHH_03479

15. dihydroxy-acid dehydratase (2,3-dihydroxy-3-methylbutanoate) (DHAD1), EC 4.2.1.9
   (R)-2,3-dihydroxy-3-methylbutanoate => 3-methyl-2-oxobutanoate + H2O  (cytosol)
   Genes: GAP

16. 3-isopropylmalate dehydratase (IPPMIa), EC 4.2.1.33
   (2R,3S)-3-isopropylmalate(2-) <=> 2-isopropylmaleate(2-) + H2O  (cytosol)
   Genes: GAP